One subsystem of AGORA 1.03 Finegoldia magna ATCC 29328, a genome-scale metabolic model of Finegoldia magna ATCC 29328: 3 reactions and 6 genes.

1. Alanyl Aminopeptidase (Cys-Gly), EC 3.4.11.1, 3.4.11.2, 3.4.11.23
   L-cysteinylglycine + H2O → L-cysteine + Glycine  (cytosol)
   Genes: g.927.peg.1118 or (g.927.peg.502 or g.927.peg.610 or g.927.peg.1033 or g.927.peg.302)

2. Gamma-Glutamylcysteine Synthetase, EC 6.3.2.2
   ATP + L-cysteine + L-glutamate(1-) → ADP + gamma-L-Glutamyl-L-cysteine + H+ + phosphate  (cytosol)
   Genes: g.927.peg.808

3. Gamma-glutamyltransferase
   L-cysteinylglycine + L-glutamate(1-) → Reduced glutathione + H2O  (cytosol)
   Genes: unknown gene

Genes: g.927.peg.1118, g.927.peg.502, g.927.peg.610, g.927.peg.1033, g.927.peg.302, g.927.peg.808

Subsystem: Glutathione metabolism